GCA_013304445.1 (dienerlab/2026_strain_course): wax esters biosynthesis II
Organism: an organism or community that the file does not name
33 reactions.

1. Butanoate:CoA ligase (AMP-forming), EC 6.2.1.2, 6.2.1.3
   ATP + CoA + Butyrate => PPi + H+ + AMP + Butyryl-CoA  (cytosol)

2. Palmitate:CoA ligase (AMP-forming), EC 6.2.1.2, 6.2.1.3
   ATP + CoA + Palmitate => PPi + H+ + AMP + Palmitoyl-CoA  (cytosol)

3. FACOAL140(ISO), EC 6.2.1.2, 6.2.1.3
   ATP + CoA + fa1 => PPi + AMP + fa1coa  (cytosol)

4. FACOAL150(anteiso), EC 6.2.1.2, 6.2.1.3
   ATP + CoA + fa4 => PPi + AMP + fa4coa  (cytosol)

5. FACOAL150(ISO), EC 6.2.1.2, 6.2.1.3
   ATP + CoA + fa3 => PPi + AMP + fa3coa  (cytosol)

6. FACOAL160(ISO), EC 6.2.1.2, 6.2.1.3
   ATP + CoA + fa6 => PPi + AMP + fa6coa  (cytosol)

7. FACOAL170(anteiso), EC 6.2.1.2, 6.2.1.3
   ATP + CoA + fa12 => PPi + AMP + fa12coa  (cytosol)

8. FACOAL170(ISO), EC 6.2.1.2, 6.2.1.3
   ATP + CoA + fa11 => PPi + AMP + fa11coa  (cytosol)

9. acyl-coenzyme A ligase, EC 6.2.1.2, 6.2.1.3
   ATP + CoA + Myristic acid => PPi + H+ + AMP + Myristoyl-CoA  (cytosol)

10. fatty-acid-CoA ligase (decanoate transport via vectoral Co-A coupling), EC 6.2.1.2, 6.2.1.3
   ATP [cytosol] + CoA [cytosol] + H+ [extracellular space] + Decanoate [extracellular space] => PPi [cytosol] + 2 H+ [cytosol] + AMP [cytosol] + Decanoyl-CoA [cytosol]

11. fatty-acid-CoA ligase (dodecanoate transport via vectoral Co-A coupling), EC 6.2.1.2, 6.2.1.3
   ATP [cytosol] + CoA [cytosol] + H+ [extracellular space] + ddca [extracellular space] => PPi [cytosol] + 2 H+ [cytosol] + AMP [cytosol] + Lauroyl-CoA [cytosol]

12. fatty-acid-CoA ligase (tetradecanoate transport via vectoral Co-A coupling), EC 6.2.1.2, 6.2.1.3
   ATP [cytosol] + CoA [cytosol] + H+ [extracellular space] + Myristic acid [extracellular space] => PPi [cytosol] + 2 H+ [cytosol] + AMP [cytosol] + Myristoyl-CoA [cytosol]

13. fatty-acid-CoA ligase (tetradecenoate transport via vectoral Co-A coupling), EC 6.2.1.2, 6.2.1.3
   ATP [cytosol] + CoA [cytosol] + H+ [extracellular space] + tetradecenoate [extracellular space] => PPi [cytosol] + H+ [cytosol] + AMP [cytosol] + Tetradecenoyl-CoA [cytosol]

14. fatty-acid-CoA ligase (hexadecanoate transport via vectoral Co-A coupling), EC 6.2.1.2, 6.2.1.3
   ATP [cytosol] + CoA [cytosol] + H+ [extracellular space] + Palmitate [extracellular space] => PPi [cytosol] + 2 H+ [cytosol] + AMP [cytosol] + Palmitoyl-CoA [cytosol]

15. fatty-acid-CoA ligase (hexadecenoate transport via vectoral Co-A coupling), EC 6.2.1.2, 6.2.1.3
   ATP [cytosol] + CoA [cytosol] + H+ [extracellular space] + hexadecenoate [extracellular space] => PPi [cytosol] + H+ [cytosol] + AMP [cytosol] + Hexadecenoyl-CoA [cytosol]

16. fatty-acid-CoA ligase (octadecanoate transport via vectoral Co-A coupling), EC 6.2.1.2, 6.2.1.3
   ATP [cytosol] + CoA [cytosol] + H+ [extracellular space] + ocdca [extracellular space] => PPi [cytosol] + 2 H+ [cytosol] + AMP [cytosol] + strcoa [cytosol]

17. fatty-acid-CoA ligase (octadecenoate transport via vectoral Co-A coupling), EC 6.2.1.2, 6.2.1.3
   ATP [cytosol] + CoA [cytosol] + H+ [extracellular space] + octadecenoate [extracellular space] => PPi [cytosol] + H+ [cytosol] + AMP [cytosol] + Octadecenoyl-CoA [cytosol]

18. fatty-acid-CoA ligase (hexanoate transport via vectoral Co-A coupling), EC 6.2.1.2, 6.2.1.3
   ATP [cytosol] + CoA [cytosol] + H+ [extracellular space] + Hexanoate [extracellular space] => PPi [cytosol] + 2 H+ [cytosol] + AMP [cytosol] + Hexanoyl-CoA [cytosol]

19. fatty-acid-CoA ligase (octanoate transport via vectoral Co-A coupling), EC 6.2.1.2, 6.2.1.3
   ATP [cytosol] + CoA [cytosol] + H+ [extracellular space] + octanoate [extracellular space] => PPi [cytosol] + 2 H+ [cytosol] + AMP [cytosol] + Octanoyl-CoA [cytosol]

20. octanoyl-CoA ligase, EC 6.2.1.2, 6.2.1.3
   ATP + CoA + octanoate => PPi + H+ + AMP + Octanoyl-CoA  (cytosol)

21. fatty-acid--CoA ligase (octadecynoate), EC 6.2.1.2, 6.2.1.3
   ATP + CoA + octadecynoate => PPi + AMP + Octadecynoyl-CoA  (cytosol)

22. acyl-coenzyme A ligase, EC 6.2.1.2, 6.2.1.3
   ATP + CoA + ocdca => PPi + H+ + AMP + strcoa  (cytosol)

23. acyl-coenzyme A ligase, EC 6.2.1.2, 6.2.1.3
   ATP + CoA + ddca => PPi + H+ + AMP + Lauroyl-CoA  (cytosol)

24. fatty-acid--CoA ligase (decanoate), peroxisomal, EC 6.2.1.2, 6.2.1.3
   ATP + CoA + Decanoate => PPi + H+ + AMP + Decanoyl-CoA  (cytosol)

25. fatty-acid--CoA ligase (Iso-C16:1), EC 6.2.1.2, 6.2.1.3
   ATP + CoA + Fatty acid (Iso-C16:1) <=> PPi + H+ + AMP + Iso-C16:1 CoA  (cytosol)

26. fatty-acid--CoA ligase (anteiso-C17:1), EC 6.2.1.2, 6.2.1.3
   ATP + CoA + Fatty acid (Anteiso-C17:1) <=> PPi + H+ + AMP + Anteiso-C17:1 CoA  (cytosol)

27. fatty-acid--CoA ligase (Iso-C17:1), EC 6.2.1.2, 6.2.1.3
   ATP + CoA + Fatty acid (Iso-C17:1) <=> PPi + H+ + AMP + Iso-C17:1 CoA  (cytosol)

28. fatty-acid--CoA ligase (Iso-C14:0), EC 6.2.1.2, 6.2.1.3
   ATP + CoA + fa1 => PPi + AMP + Iso-C14:0 CoA  (cytosol)

29. fatty-acid--CoA ligase (anteiso-C15:0), EC 6.2.1.2, 6.2.1.3
   ATP + CoA + fa4 => PPi + AMP + Anteiso-C15:0 CoA  (cytosol)

30. fatty-acid--CoA ligase (Iso-C15:0), EC 6.2.1.2, 6.2.1.3
   ATP + CoA + fa3 => PPi + AMP + Iso-C15:0 CoA  (cytosol)

31. fatty-acid--CoA ligase (Iso-C16:0), EC 6.2.1.2, 6.2.1.3
   ATP + CoA + fa6 => PPi + AMP + Iso-C16:0 CoA  (cytosol)

32. fatty-acid--CoA ligase (Iso-C17:0), EC 6.2.1.2, 6.2.1.3
   ATP + CoA + fa11 => PPi + AMP + Iso-C17:0 CoA  (cytosol)

33. acyl coa transferase (c18:1(c9)), EC 6.2.1.2, 6.2.1.3
   ATP + CoA + Oleate => PPi + H+ + AMP + cis-octadec-9-enoyl-coa  (cytosol)